Lysine biosynthesis in an organism or community that the file does not name
Subsystem of SRR9275277.asm1 (Gibbons-Lab/2021_microbiome_course_data), a genome-scale metabolic model of an organism or community that the file does not name. It holds 4 reactions and 2 genes.
The model file names no subsystems; reactions are grouped by the subsystem or pathway that their identifiers have in BiGG, VMH, KEGG or MetaCyc, so a group may be only a fragment of its pathway.

reaction | equation | compartment | EC | gene rule | PMID
AACT | Acetyl-CoA + 2-Oxoglutarate + H2O + 2 H+ ⇌ Coenzyme A + 2 Hydroxybutane 1 2 4 tricarboxylate C7H7O7 | cytosol | - | k141_19_54 | -
HCITI | 2 Hydroxybutane 1 2 4 tricarboxylate C7H7O7 ⇌ Homoisocitrate C7H7O7 | cytosol | - | - | -
HICITD | Homoisocitrate C7H7O7 + Nicotinamide adenine dinucleotide ⇌ 2 Oxoadipate + CO2 + 3 H+ + Nicotinamide adenine dinucleotide - reduced | cytosol | - | k141_19_54 | -
DHDPRx_r: Dihydrodipicolinate reductase (NADH) reversible | 2,3-Dihydrodipicolinate + H+ + Nicotinamide adenine dinucleotide - reduced → Nicotinamide adenine dinucleotide + 2,3,4,5-Tetrahydrodipicolinate | cytosol | 1.3.1.26 | k141_69_168 | -